One subsystem of 28090.0 (lanl/friendlyNets), a genome-scale metabolic model of Acinetobacter lwoffii: 7 reactions and 5 genes.
The model file names no subsystems; reactions are grouped by the subsystem or pathway that their identifiers have in BiGG, VMH, KEGG or MetaCyc, so a group may be only a fragment of its pathway.

1. adenylyltransferase and sulfurtransferase MOCS3, EC 2.7.7.80
   Carboxyadenylated-MPT-synthases + PPi → MPT-Synthases + ATP  (cytosol)
   Genes: QKU23022.1

2. thiocarboxylated molybdopterin synthase:cyclic pyranopterin monophosphate sulfurtransferase, EC 2.8.1.12
   Molybdopterin + 2 MPT-Synthases → H2O + 8-amino-2,12,12-trihydroxy-4,4a,5a,6,9,10,11,11a,12,12a-decahydro-[1,3,2]dioxaphosphinino[4',5':5,6]pyrano[3,2-g]pteridine 2-oxide + 2 Thiocarboxylated-MPT-synthases  (cytosol)
   Genes: QKU21556.1

3. rxn41896_c0, EC 2.8.1.12
   8-amino-2,12,12-trihydroxy-4,4a,5a,6,9,10,11,11a,12,12a-decahydro-[1,3,2]dioxaphosphinino[4',5':5,6]pyrano[3,2-g]pteridine 2-oxide + 2 Thiocarboxylated-MPT-synthases + H2O ⇌ Molybdopterin + 2 C-terminal Gly-Gly residue + 4 H+  (cytosol)
   Genes: QKU21556.1

4. ATP:molybdopterin adenylyltransferase, EC 2.7.7.75
   ATP + Molybdopterin ⇌ PPi + 5'-O-{[({[(5aR,8R,9aR)-2-amino-4-oxo-6-sulfanyl-7-sulfido-3,5,5a,8,9a,10-hexahydro-4H-pyrano[3,2-g]pteridin-8-yl]methoxy}phosphinato)oxy]phosphinato}adenosine  (cytosol)
   Genes: QKU21557.1

5. adenylyl-molybdopterin:molybdate molybdate transferase (AMP-forming), EC 2.10.1.1
   Molybdate + 5'-O-{[({[(5aR,8R,9aR)-2-amino-4-oxo-6-sulfanyl-7-sulfido-3,5,5a,8,9a,10-hexahydro-4H-pyrano[3,2-g]pteridin-8-yl]methoxy}phosphinato)oxy]phosphinato}adenosine + H+ → Mo-molybdopterin + H2O + AMP  (cytosol)
   Genes: QKU21558.1

6. rxn45996_c0, EC 4.6.1.17
   H2O + (8S)-3',8-cyclo-7,8-dihydroguanosine 5'-triphosphate ⇌ PPi + 8-amino-2,12,12-trihydroxy-4,4a,5a,6,9,10,11,11a,12,12a-decahydro-[1,3,2]dioxaphosphinino[4',5':5,6]pyrano[3,2-g]pteridine 2-oxide  (cytosol)
   Genes: QKU21557.1

7. rxn45425_c0, EC 4.1.99.22
   A(H2) + S-Adenosyl-L-methionine + GTP ⇌ an oxidized electron carrier + (8S)-3',8-cyclo-7,8-dihydroguanosine 5'-triphosphate + L-Methionine + H+ + 5'-Deoxyadenosine  (cytosol)
   Genes: QKU21554.1

Genes: QKU21556.1, QKU23022.1, QKU21554.1, QKU21557.1, QKU21558.1

Subsystem: molybdenum cofactor biosynthesis